Thiamine metabolism in Bacillus cereus BAG1X1 1
Subsystem of AGORA2 Bacillus cereus BAG1X1 1, a genome-scale metabolic model of Bacillus cereus BAG1X1 1, version 2.01. It holds 17 reactions and 25 genes.

reaction | equation | compartment | EC | gene rule | PMID
4-amino-5-hydroxymethyl-2-methylpyrimidine synthetase | 5-amino-1-(5-phospho-D-ribosyl)imidazole + Water → 4-Amino-5-hydroxymethyl-2-methylpyrimidine + glycolaldehyde + 0.5 O2 + hydrogenphosphate | cytosol | - | ICC_RS01760 | -
hydroxymethylpyrimidine kinase (ATP) | 4-Amino-5-hydroxymethyl-2-methylpyrimidine + ATP → 4-Amino-2-methyl-5-phosphomethylpyrimidine + ADP + proton | cytosol | 2.7.1.49 | ICC_RS23570 | -
phosphomethylpyrimidine kinase | 4-Amino-2-methyl-5-phosphomethylpyrimidine + ATP → 2-Methyl-4-amino-5-hydroxymethylpyrimidine diphosphate + ADP | cytosol | 2.7.4.7 | 1053170.3.4866_18.peg | -
thiamine-phosphate diphosphorylase | 2-Methyl-4-amino-5-hydroxymethylpyrimidine diphosphate + 4-Methyl-5-(2-phosphoethyl)-thiazole + proton → Diphosphate + Thiamin monophosphate | cytosol | 2.5.1.3 | ICC_RS29005 | -
thiamine-phosphate kinase | ATP + Thiamin monophosphate → ADP + Thiamine diphosphate | cytosol | 2.7.4.16 | - | -
Thiamin Pyrophosphatase | Water + Thiamine diphosphate → proton + hydrogenphosphate + Thiamin monophosphate | cytosol | 3.6.1.-, 3.6.1.15 | WP_000815949.1 | -
Thiamine-phosphate diphosphorylase | 2-Methyl-4-amino-5-hydroxymethylpyrimidine diphosphate + 4-Methyl-5-[2-(phosphonooxy)ethyl]-1,3-thiazole-2-carboxylate + 2 proton ⇌ Carbon dioxide + Diphosphate + Thiamin monophosphate | cytosol | - | 1053170.3.5932_5.peg | -
4-amino-2-methyl-5-phosphomethylpyrimidine synthetase | 5-amino-1-(5-phospho-D-ribosyl)imidazole + Water + Nicotinamide adenine dinucleotide → 4-Amino-2-methyl-5-phosphomethylpyrimidine + 2 Formate + 3 proton + Nicotinamide adenine dinucleotide - reduced | cytosol | - | - | -
4-amino-2-methyl-5-phosphomethylpyrimidine synthetase | 5-amino-1-(5-phospho-D-ribosyl)imidazole + S-Adenosyl-L-methionine → 4-Amino-2-methyl-5-phosphomethylpyrimidine + carbon monoxide + 5-Deoxyadenosine + Formate + 2 proton + L-methionine | cytosol | - | 1053170.3.347_16.peg | -
Glycine oxidase | Glycine + O2 → Hydrogen peroxide + Iminoglycine | cytosol | 1.4.3.19 | 1053170.3.4870.peg | -
Thiazole synthase | 1-deoxy-D-xylulose 5-phosphate + Iminoglycine + Thiocarboxy-[ThiS protein] ⇌ 2-[(2R,5Z)-2-Carboxy-4-methylthiazol-5(2H)-ylidene]ethyl phosphate + 2 Water + proton + [ThiS protein] | cytosol | - | 1053170.3.4868.peg | -
Glycine oxidase | Glycine + Water + O2 → glyoxylate + Hydrogen peroxide + Ammonium | cytosol | 1.4.3.19, 1.4.3.3 | WP_016082797.1 or ICC_RS23590 | -
tRNA uracil 4-sulfurtransferase | Adenylyl-[ThiS protein] + S-sulfanylcysteine-[IscS protein] + Nicotinamide adenine dinucleotide phosphate - reduced ⇌ AMP + HS-[IscS protein] + Nicotinamide adenine dinucleotide phosphate + Thiocarboxy-[ThiS protein] | cytosol | - | 1053170.3.911_21.peg | -
thiazole phosphate synthesis | ATP + L-cysteine + 1-deoxy-D-xylulose 5-phosphate + L-tyrosine → 4-Hydroxy-benzyl alcohol + 4-Methyl-5-(2-phosphoethyl)-thiazole + L-alanine + AMP + Carbon dioxide + Water + proton + Diphosphate | cytosol | - | ICC_RS23580 and unknown genes and ICC_RS23575 and ICC_RS23585 and (WP_016080188.1 or WP_001020767.1 or ICC_RS05680 or ICC_RS05505) | -
Thiamin Pyrophosphokinase (Ec 2.7.6.2) | ATP + Thiamin → AMP + proton + Thiamine diphosphate | cytosol | 2.7.6.2 | ICC_RS08455 | -
thiaminase | Water + Thiamin → 4-Amino-5-hydroxymethyl-2-methylpyrimidine + 4-Methyl-5-(2-hydroxyethyl)-thiazole + proton | cytosol | 3.5.99.2 | ICC_RS14765 or (WP_016080401.1 or ICC_RS07395) | -
hydroxyethylthiazole kinase | 4-Methyl-5-(2-hydroxyethyl)-thiazole + ATP → 4-Methyl-5-(2-phosphoethyl)-thiazole + ADP + proton | cytosol | 2.7.1.50 | WP_016083677.1 or ICC_RS29010 | -

Genes: ICC_RS01760, 1053170.3.347_16.peg, 1053170.3.4868.peg, 1053170.3.4870.peg, WP_016082797.1, ICC_RS23590, WP_016083677.1, ICC_RS29010, ICC_RS23570, 1053170.3.4866_18.peg, WP_000815949.1, 1053170.3.911_21.peg, ICC_RS23580, ICC_RS23575, ICC_RS23585, WP_016080188.1, WP_001020767.1, ICC_RS05680, ICC_RS05505, ICC_RS08455, ICC_RS14765, WP_016080401.1, ICC_RS07395, ICC_RS29005, 1053170.3.5932_5.peg